Path2Models BMID000000140311: Valine, leucine and isoleucine degradation
Organism: Methanothermus fervidus (strain ATCC 43054 / DSM 2088 / JCM 10308 / V24 S)
15 reactions and 20 genes.
The model assigns no subsystems; reactions are grouped by the KEGG pathway of their KEGG reaction, so a group may be only a fragment of its pathway. Arrows are two-way because the pipeline did not curate directions.

- H(+) + CoA + (3S)-3-hydroxy-3-methylglutaryl-CoA(5-) <=> acetoacetyl-CoA(4-) + H2O + acetyl-CoA(4-) in the intracellular. acetyl-CoA:acetoacetyl-CoA C-acetyltransferase (thioester-hydrolysing, carboxymethyl-forming) (EC 2.3.3.10, 4.1.3.5), encoded by MFER_RS00425 [Mfer_0083].
- CoA + acetoacetyl-CoA(4-) <=> 2 acetyl-CoA(4-) in the intracellular. Acetyl-CoA:acetyl-CoA C-acetyltransferase (EC 2.3.1.16, 2.3.1.9), encoded by MFER_RS00420 [Mfer_0082].
- H2O + L-isoleucine zwitterion + dioxygen <=> NH4(+) + hydrogen peroxide + (S)-3-methyl-2-oxovalerate in the intracellular. L-Isoleucine:oxygen oxidoreductase (deaminating) (EC 1.4.3.2), encoded by ilvE [Mfer_0635].
- 2-oxoglutarate + L-isoleucine zwitterion <=> (S)-3-methyl-2-oxovalerate + L-glutamate in the intracellular. L-Isoleucine:2-oxoglutarate aminotransferase (EC 2.6.1.42, 2.6.1.67), encoded by ilvE [Mfer_0635] or MetaCyc_GC24_658_MONOMER.
- H(+) + CO(2) + 2 reduced ferredoxin + 2-methylbutanoyl-CoA <=> CoA + 2 oxidized ferredoxin + (S)-3-methyl-2-oxovalerate in the intracellular. (S)-3-methyl-2-oxopentanoate:ferredoxin oxidoreductase (decarboxylating; CoA-2-methylbutanoylating) (EC 1.2.7.7), encoded by MFER_RS02100 [Mfer_0416] or MFER_RS02105 [Mfer_0417] or MFER_RS02570 [Mfer_0506].
- 2 H(+) + (S)-3-methyl-2-oxovalerate + Thiamine diphosphate <=> CO(2) + 2-Methyl-1-hydroxybutyl-TPP in the intracellular. R07603 (EC 1.2.4.4), encoded by MFER_RS05355 [Mfer_1051].
- H(+) + [Dihydrolipoyllysine-residue (2-methylpropanoyl)transferase] S-(2-methylbutanoyl)dihydrolipoyllysine + Thiamine diphosphate <=> 2-Methyl-1-hydroxybutyl-TPP + Enzyme N6-(lipoyl)lysine in the intracellular. R07604 (EC 1.2.4.4), encoded by MFER_RS05355 [Mfer_1051].
- H(+) + NADH(2-) + Enzyme N6-(lipoyl)lysine <=> dihydrolipoylprotein + NAD(+) in the intracellular. enzyme N6-(dihydrolipoyl)lysine:NAD+ oxidoreductase (EC 1.8.1.4), encoded by MFER_RS05355 [Mfer_1051] or MFER_RS00175 [Mfer_0033] or MFER_RS00180 [Mfer_0034] or MFER_RS00185 [Mfer_0035] or MFER_RS00190 [Mfer_0036] or porC [Mfer_0260] or porD [Mfer_0261] or porA [Mfer_0262] or porB [Mfer_0263].
- dihydrolipoylprotein + 2-methylbutanoyl-CoA <=> CoA + [Dihydrolipoyllysine-residue (2-methylpropanoyl)transferase] S-(2-methylbutanoyl)dihydrolipoyllysine in the intracellular. (S)-2-methylbutanoyl-CoA:enzyme N6-(dihydrolipoyl)lysine S-(2-methylbutanoyl)transferase (EC 2.3.1.168), encoded by MFER_RS05355 [Mfer_1051].
- H(+) + NADH(2-) + NH4(+) + 4-methyl-2-oxopentanoate <=> L-leucine zwitterion + H2O + NAD(+) in the intracellular. L-leucine:NAD+ oxidoreductase (deaminating) (EC 1.4.1.9), encoded by ilvE [Mfer_0635].
- 4-methyl-2-oxopentanoate + L-glutamate <=> L-leucine zwitterion + 2-oxoglutarate in the intracellular. L-Leucine:2-oxoglutarate aminotransferase (EC 2.6.1.42, 2.6.1.6, 2.6.1.67), encoded by ilvE [Mfer_0635] or MetaCyc_GC24_658_MONOMER.
- 3-methyl-2-oxobutanoate + L-glutamate <=> L-valine zwitterion + 2-oxoglutarate in the intracellular. L-Valine:2-oxoglutarate aminotransferase (EC 2.6.1.42, 2.6.1.6), encoded by ilvE [Mfer_0635] or MetaCyc_GC24_658_MONOMER.
- H(+) + NADH(2-) + NH4(+) + 3-methyl-2-oxobutanoate <=> L-valine zwitterion + H2O + NAD(+) in the intracellular. L-Valine:NAD+ oxidoreductase(deaminating) (EC 1.4.1.23, 1.4.1.9), encoded by ilvE [Mfer_0635].
- H(+) + CO(2) + 2 reduced ferredoxin + isovaleryl-CoA <=> CoA + 2 oxidized ferredoxin + 4-methyl-2-oxopentanoate in the intracellular. 4-methyl-2-oxopentanoate:ferredoxin oxidoreductase (decarboxylating; CoA-3-methylbutanoylating) (EC 1.2.7.7), encoded by MFER_RS02100 [Mfer_0416] or MFER_RS02105 [Mfer_0417] or MFER_RS02570 [Mfer_0506].
- H(+) + CO(2) + reduced ferredoxin + isobutyryl-CoA <=> CoA + oxidized ferredoxin + 3-methyl-2-oxobutanoate in the intracellular. 3-methyl-2-oxobutanoate:ferredoxin oxidoreductase (decarboxylating;CoA-2-methylpropanoylating) (EC 1.2.7.7), encoded by MFER_RS02100 [Mfer_0416] or MFER_RS02105 [Mfer_0417] or MFER_RS02570 [Mfer_0506] or MetaCyc_GC24_273_MONOMER or MetaCyc_GC24_432_MONOMER or MetaCyc_GC24_433_MONOMER or MetaCyc_GC24_529_MONOMER.

Genes: MFER_RS05355, MFER_RS00175, MFER_RS00180, MFER_RS00185, MFER_RS00190, porC, porD, porA, porB, MFER_RS00420, MFER_RS00425, ilvE, MetaCyc_GC24_658_MONOMER, MFER_RS02100, MFER_RS02105, MFER_RS02570, MetaCyc_GC24_273_MONOMER, MetaCyc_GC24_432_MONOMER, MetaCyc_GC24_433_MONOMER, MetaCyc_GC24_529_MONOMER